A KEGG organism pathway
Organism: Aquarana catesbeiana (American bullfrog) (Eukaryotes > Animals > Amphibians > Anura)
Derived from the reference map by orthology, which does not show that the pathway is active here.

[Reactions]
* epsilon-Caprolactone => 6-Hydroxyhexanoic acid. epsilon-Caprolactone + H2O <=> 6-Hydroxyhexanoic acid (R03751, EC 3.1.1.17). Catalysed by gluconolactonase: RGN (141127803).
* 6-Hydroxyhexanoic acid => Adipate semialdehyde. 6-Hydroxyhexanoic acid + NADP+ <=> Adipate semialdehyde + NADPH + H+ (R05231, EC 1.1.1.2). Catalysed by alcohol dehydrogenase (NADP+): AKR1A1 (141103918).
* 1-Hydroxymethylnaphthalene => 1-Naphthaldehyde. 1-Hydroxymethylnaphthalene + NAD+ <=> 1-Naphthaldehyde + NADH + H+ (R06917, EC 1.1.1.1). Catalysed by S-(hydroxymethyl)glutathione dehydrogenase / alcohol dehydrogenase: 141110032.
* (2-Naphthyl)methanol => 2-Naphthaldehyde. (2-Naphthyl)methanol + NAD+ <=> 2-Naphthaldehyde + NADH + H+ (R06927, EC 1.1.1.1). Catalysed by S-(hydroxymethyl)glutathione dehydrogenase / alcohol dehydrogenase: 141110032.

Name of this pathway: Degradation of aromatic compounds - Aquarana catesbeiana (American bullfrog)
KEGG pathway acat01220
Class: Pathway map
